Fatty acid biosynthesis in Simkania negevensis (strain ATCC VR-1471 / Z)
Subsystem of Path2Models BMID000000141957, a genome-scale metabolic model of Simkania negevensis (strain ATCC VR-1471 / Z). It holds 44 reactions and 12 genes.
The model assigns no subsystems; reactions are grouped by the KEGG pathway of their KEGG reaction, so a group may be only a fragment of its pathway. Arrows are two-way because the pipeline did not curate directions.

1. R07765 (MNXR1839_i), EC 1.3.1.93
   H(+) + NADH(2-) + (2E)-Octadecenoyl-[acp] <=> Octadecanoyl-[acyl-carrier protein] + NAD(+)  (intracellular)
   Genes: SNE_A10990

2. Acyl-[acyl-carrier-protein],hydrogen-donor:oxygen oxidoreductase (MNXR59480_i), EC 1.14.19.2
   Oleoyl-[acyl-carrier protein] + 2 H2O + an oxidized electron acceptor <=> Octadecanoyl-[acyl-carrier protein] + AH2 + dioxygen  (intracellular)
   Genes: SNE_A08280

3. Hexadecanoyl-[acyl-carrier protein]:malonyl-CoA C-acyltransferase(decarboxylating, oxoacyl- and enoyl-reducing) (MNXR1835_i), EC 1.3.1.9, 2.3.1.86
   H(+) + NADH(2-) + trans-Hexadec-2-enoyl-[acp] <=> NAD(+) + palmitoyl-[acyl-carrier protein]  (intracellular)
   Genes: SNE_A10990

4. R07762 (MNXR36453_i), EC 2.3.1.179, 2.3.1.199, 2.3.1.41
   CO(2) + 3-Oxostearoyl-[acp] + holo-[acyl-carrier protein] <=> carboxyacetyl-[acyl-carrier protein] + palmitoyl-[acyl-carrier protein]  (intracellular)
   Genes: SNE_A17070

5. Hexadecanoyl-[acyl-carrier protein:malonyl-CoA C-acyltransferase(decarboxylating, oxoacyl- and enoyl-reducing and thioester-hydrolysing) (MNXR1836_i), EC 1.3.1.10, 2.3.1.85
   H(+) + trans-Hexadec-2-enoyl-[acp] + NADPH <=> NADP(+) + palmitoyl-[acyl-carrier protein]  (intracellular)
   Genes: SNE_A10990

6. R07763 (MNXR192_i), EC 1.1.1.100
   H(+) + 3-Oxostearoyl-[acp] + NADPH <=> 3-Hydroxyoctadecanoyl-[acp] + NADP(+)  (intracellular)
   Genes: SNE_A08240 or SNE_A10060

7. R07764 (MNXR148_i), EC 4.2.1.134
   H2O + (2E)-Octadecenoyl-[acp] <=> 3-Hydroxyoctadecanoyl-[acp]  (intracellular)
   Genes: SNE_A21400

8. (3R)-3-Hydroxypalmitoyl-[acyl-carrier-protein]:NADP+ oxidoreductase (MNXR190_i), EC 1.1.1.100, 2.3.1.85, 2.3.1.86
   H(+) + 3-oxopalmitoyl-[acyl-carrier protein] + NADPH <=> (3R)-3-Hydroxypalmitoyl-[acyl-carrier protein] + NADP(+)  (intracellular)
   Genes: SNE_A08240 or SNE_A10060

9. (3R)-3-Hydroxypalmitoyl-[acyl-carrier-protein] hydro-lyase (MNXR146_i), EC 2.3.1.85, 2.3.1.86, 4.2.1.59, 4.2.1.61
   H2O + trans-Hexadec-2-enoyl-[acp] <=> (3R)-3-Hydroxypalmitoyl-[acyl-carrier protein]  (intracellular)
   Genes: SNE_A21400

10. (3R)-3-Hydroxytetradecanoyl-[acyl-carrier-protein]:NADP+ oxidoreductase (MNXR188_i), EC 1.1.1.100, 2.3.1.85, 2.3.1.86
   H(+) + 3-Oxotetradecanoyl-[acp] + NADPH <=> (3R)-3-Hydroxytetradecanoyl-[acyl-carrier protein] + NADP(+)  (intracellular)
   Genes: SNE_A08240 or SNE_A10060

11. (3R)-3-Hydroxypalmitoyl-[acyl-carrier-protein] hydro-lyase (MNXR144_i), EC 2.3.1.85, 2.3.1.86, 4.2.1.59, 4.2.1.61
   H2O + trans-Tetradec-2-enoyl-[acp] <=> (3R)-3-Hydroxytetradecanoyl-[acyl-carrier protein]  (intracellular)
   Genes: SNE_A21400

12. (3R)-3-Hydroxydodecanoyl-[acyl-carrier-protein]:NADP+ oxidoreductase (MNXR186_i), EC 1.1.1.100, 2.3.1.85, 2.3.1.86
   H(+) + 3-Oxododecanoyl-[acp] + NADPH <=> (R)-3-Hydroxydodecanoyl-[acp] + NADP(+)  (intracellular)
   Genes: SNE_A08240 or SNE_A10060

13. (3R)-3-Hydroxybutanoyl-[acyl-carrier-protein] hydro-lyase (MNXR142_i), EC 2.3.1.85, 2.3.1.86, 4.2.1.58, 4.2.1.59, 4.2.1.60, 4.2.1.61
   H2O + trans-Dodec-2-enoyl-[acp] <=> (R)-3-Hydroxydodecanoyl-[acp]  (intracellular)
   Genes: SNE_A21400

14. (3R)-3-Hydroxydecanoyl-[acyl-carrier-protein]:NADP+ oxidoreductase (MNXR185_i), EC 1.1.1.100, 2.3.1.85, 2.3.1.86
   H(+) + 3-Oxodecanoyl-[acp] + NADPH <=> (3R)-3-Hydroxydecanoyl-[acyl-carrier protein] + NADP(+)  (intracellular)
   Genes: SNE_A08240 or SNE_A10060

15. (3R)-3-Hydroxybutanoyl-[acyl-carrier-protein] hydro-lyase (MNXR141_i), EC 2.3.1.85, 2.3.1.86, 4.2.1.58, 4.2.1.59, 4.2.1.60, 4.2.1.61
   H2O + trans-Dec-2-enoyl-[acp] <=> (3R)-3-Hydroxydecanoyl-[acyl-carrier protein]  (intracellular)
   Genes: SNE_A21400

16. (3R)-3-Hydroxyoctanoyl-[acyl-carrier-protein]:NADP+ oxidoreductase (MNXR196_i), EC 1.1.1.100, 2.3.1.85, 2.3.1.86
   H(+) + 3-Oxooctanoyl-[acp] + NADPH <=> (3R)-3-Hydroxyoctanoyl-[acyl-carrier protein] + NADP(+)  (intracellular)
   Genes: SNE_A08240 or SNE_A10060

17. (3R)-3-Hydroxybutanoyl-[acyl-carrier-protein] hydro-lyase (MNXR152_i), EC 2.3.1.85, 2.3.1.86, 4.2.1.58, 4.2.1.59, 4.2.1.61
   H2O + trans-Oct-2-enoyl-[acp] <=> (3R)-3-Hydroxyoctanoyl-[acyl-carrier protein]  (intracellular)
   Genes: SNE_A21400

18. (3R)-3-Hydroxyhexanoyl-[acyl-carrier-protein]:NADP+ oxidoreductase (MNXR195_i), EC 1.1.1.100, 2.3.1.85, 2.3.1.86
   H(+) + 3-Oxohexanoyl-[acp] + NADPH <=> (R)-3-Hydroxyhexanoyl-[acp] + NADP(+)  (intracellular)
   Genes: SNE_A08240 or SNE_A10060

19. (3R)-3-Hydroxybutanoyl-[acyl-carrier-protein] hydro-lyase (MNXR151_i), EC 2.3.1.85, 2.3.1.86, 4.2.1.58, 4.2.1.59
   H2O + trans-Hex-2-enoyl-[acp] <=> (R)-3-Hydroxyhexanoyl-[acp]  (intracellular)
   Genes: SNE_A21400

20. (3R)-3-Hydroxybutanoyl-[acyl-carrier protein]:NADP+ oxidoreductase (MNXR15709_i), EC 1.1.1.100, 2.3.1.85, 2.3.1.86
   H(+) + acetoacetyl-[acyl-carrier protein] + NADPH <=> NADP(+) + (3R)-3-Hydroxybutanoyl-[acyl-carrier protein]  (intracellular)
   Genes: SNE_A08240 or SNE_A10060

21. (3R)-3-Hydroxybutanoyl-[acyl-carrier-protein] hydro-lyase (MNXR7646_i), EC 4.2.1.58, 4.2.1.59
   H2O + But-2-enoyl-[acyl-carrier protein] <=> (3R)-3-Hydroxybutanoyl-[acyl-carrier protein]  (intracellular)
   Genes: SNE_A21400

22. Tetradecanoyl-[acyl-carrier protein]:malonyl-CoA C-acyltransferase(decarboxylating, oxoacyl- and enoyl-reducing and thioester-hydrolysing) (MNXR1832_i), EC 1.3.1.10, 2.3.1.85
   H(+) + trans-Tetradec-2-enoyl-[acp] + NADPH <=> NADP(+) + myristoyl-[acyl-carrier protein]  (intracellular)
   Genes: SNE_A10990

23. Tetradecanoyl-[acyl-carrier protein]:malonyl-[acyl-carrier-protein] C-acyltransferase (decarboxylating) (MNXR36129_i), EC 2.3.1.179, 2.3.1.180, 2.3.1.41, 2.3.1.85, 2.3.1.86
   CO(2) + 3-oxopalmitoyl-[acyl-carrier protein] + holo-[acyl-carrier protein] <=> carboxyacetyl-[acyl-carrier protein] + myristoyl-[acyl-carrier protein]  (intracellular)
   Genes: SNE_A17070

24. Acyl-[acyl-carrier-protein]:malonyl-[acyl-carrier-protein] C-acyltransferase (decarboxylating) (MNXR36022_i), EC 2.3.1.179, 2.3.1.180, 2.3.1.41, 2.3.1.85, 2.3.1.86
   acetyl-[acyl-carrier protein] + carboxyacetyl-[acyl-carrier protein] <=> acetoacetyl-[acyl-carrier protein] + CO(2) + holo-[acyl-carrier protein]  (intracellular)
   Genes: SNE_A08220 or SNE_A17070

25. acetyl-CoA:[acyl-carrier-protein] S-acetyltransferase (MNXR35617_i), EC 2.3.1.179, 2.3.1.180, 2.3.1.38, 2.3.1.41, 2.3.1.85, 2.3.1.86
   CoA + acetyl-[acyl-carrier protein] <=> acetyl-CoA(4-) + holo-[acyl-carrier protein]  (intracellular)
   Genes: SNE_A08220

26. dodecanoyl-[acyl-carrier-protein]:malonyl-[acyl-carrier-protein] C-acyltransferase (decarboxylating) (MNXR54913_i), EC 2.3.1.179, 2.3.1.180, 2.3.1.41, 2.3.1.85, 2.3.1.86
   CO(2) + 3-Oxotetradecanoyl-[acp] + holo-[acyl-carrier protein] <=> carboxyacetyl-[acyl-carrier protein] + a dodecanoyl-[acp]  (intracellular)
   Genes: SNE_A17070

27. Dodecanoyl-[acyl-carrier protein]:malonyl-CoA C-acyltransferase(decarboxylating, oxoacyl- and enoyl-reducing) (MNXR55308_i), EC 1.3.1.9, 2.3.1.86
   H(+) + NADH(2-) + trans-Dodec-2-enoyl-[acp] <=> a dodecanoyl-[acp] + NAD(+)  (intracellular)
   Genes: SNE_A10990

28. Dodecanoyl-[acyl-carrier protein]: malonyl-CoA C-acyltransferase(decarboxylating, oxoacyl- and enoyl-reducing and thioester-hydrolysing) (MNXR55309_i), EC 1.3.1.10, 2.3.1.85
   H(+) + trans-Dodec-2-enoyl-[acp] + NADPH <=> NADP(+) + a dodecanoyl-[acp]  (intracellular)
   Genes: SNE_A10990

29. Dodecanoyl-[acyl-carrier-protein] hydrolase (MNXR36855_i), EC 3.1.2.14, 3.1.2.21
   H2O + a dodecanoyl-[acp] <=> H(+) + laurate + holo-[acyl-carrier protein]  (intracellular)

30. Decanoyl-[acyl-carrier protein]:malonyl-[acyl-carrier-protein] C-acyltransferase (decarboxylating) (MNXR36128_i), EC 2.3.1.179, 2.3.1.180, 2.3.1.41, 2.3.1.85, 2.3.1.86
   CO(2) + 3-Oxododecanoyl-[acp] + holo-[acyl-carrier protein] <=> decanoyl-[acyl-carrier protein] + carboxyacetyl-[acyl-carrier protein]  (intracellular)
   Genes: SNE_A17070

31. Decanoyl-[acyl-carrier protein]:malonyl-CoA C-acyltransferase(decarboxylating, oxoacyl- and enoyl-reducing) (MNXR1825_i), EC 1.3.1.9, 2.3.1.86
   H(+) + NADH(2-) + trans-Dec-2-enoyl-[acp] <=> decanoyl-[acyl-carrier protein] + NAD(+)  (intracellular)
   Genes: SNE_A10990

32. Decanoyl-[acyl-carrier protein]:malonyl-CoA C-acyltransferase(decarboxylating, oxoacyl- and enoyl-reducing and thioester-hydrolysing) (MNXR1826_i), EC 1.3.1.10, 2.3.1.85
   H(+) + trans-Dec-2-enoyl-[acp] + NADPH <=> decanoyl-[acyl-carrier protein] + NADP(+)  (intracellular)
   Genes: SNE_A10990

33. Octanoyl-[acyl-carrier protein]:malonyl-CoA C-acyltransferase(decarboxylating, oxoacyl- and enoyl-reducing and thioester-hydrolysing) (MNXR1848_i), EC 1.3.1.10, 2.3.1.85
   H(+) + trans-Oct-2-enoyl-[acp] + NADPH <=> NADP(+) + octanoyl-[acyl-carrier protein]  (intracellular)
   Genes: SNE_A10990

34. Hexanoyl-[acyl-carrier protein]:oxoacyl- and enoyl-reducing and thioester-hydrolysing) (MNXR1846_i), EC 1.3.1.10, 2.3.1.85
   H(+) + trans-Hex-2-enoyl-[acp] + NADPH <=> Hexanoyl-[acp] + NADP(+)  (intracellular)
   Genes: SNE_A10990

35. hexanoyl-[acyl-carrier protein]:malonyl-[acyl-carrier-protein] C-acyltransferase (decarboxylating) (MNXR36126_i), EC 2.3.1.179, 2.3.1.180, 2.3.1.41, 2.3.1.85, 2.3.1.86
   CO(2) + 3-Oxooctanoyl-[acp] + holo-[acyl-carrier protein] <=> carboxyacetyl-[acyl-carrier protein] + Hexanoyl-[acp]  (intracellular)
   Genes: SNE_A17070

36. Hexanoyl-[acyl-carrier protein]:malonyl-CoA C-acyltransferase(decarboxylating, oxoacyl- and enoyl-reducing) (MNXR1845_i), EC 1.3.1.9, 2.3.1.86
   H(+) + NADH(2-) + trans-Hex-2-enoyl-[acp] <=> Hexanoyl-[acp] + NAD(+)  (intracellular)
   Genes: SNE_A10990

37. Tetradecanoyl-[acyl-carrier protein]:malonyl-CoA C-acyltransferase(decarboxylating, oxoacyl- and enoyl-reducing) (MNXR1831_i), EC 1.3.1.9, 2.3.1.86
   H(+) + NADH(2-) + trans-Tetradec-2-enoyl-[acp] <=> myristoyl-[acyl-carrier protein] + NAD(+)  (intracellular)
   Genes: SNE_A10990

38. Octanoyl-[acyl-carrier protein]:malonyl-CoA C-acyltransferase(decarboxylating, oxoacyl- and enoyl-reducing) (MNXR1847_i), EC 1.3.1.9, 2.3.1.86
   H(+) + NADH(2-) + trans-Oct-2-enoyl-[acp] <=> NAD(+) + octanoyl-[acyl-carrier protein]  (intracellular)
   Genes: SNE_A10990

39. Butyryl-[acyl-carrier protein]:malonyl-CoA C-acyltransferase(decarboxylating, oxoacyl- and enoyl-reducing) (MNXR1843_i), EC 1.3.1.9, 2.3.1.86
   H(+) + NADH(2-) + But-2-enoyl-[acyl-carrier protein] <=> Butyryl-[acp] + NAD(+)  (intracellular)
   Genes: SNE_A10990

40. butyryl-[acyl-carrier protein]:malonyl-[acyl-carrier-protein] C-acyltransferase (decarboxylating) (MNXR36125_i), EC 2.3.1.179, 2.3.1.180, 2.3.1.41, 2.3.1.85, 2.3.1.86
   CO(2) + 3-Oxohexanoyl-[acp] + holo-[acyl-carrier protein] <=> carboxyacetyl-[acyl-carrier protein] + Butyryl-[acp]  (intracellular)
   Genes: SNE_A17070

41. Butyryl-[acyl-carrier protein]:malonyl-CoA C-acyltransferase(decarboxylating, oxoacyl- and enoyl-reducing and thioester-hydrolysing) (MNXR1844_i), EC 1.3.1.10
   H(+) + But-2-enoyl-[acyl-carrier protein] + NADPH <=> Butyryl-[acp] + NADP(+)  (intracellular)
   Genes: SNE_A10990

42. Octanoyl-[acyl-carrier protein]:malonyl-[acyl-carrier-protein] C-acyltransferase (decarboxylating) (MNXR36127_i), EC 2.3.1.179, 2.3.1.180, 2.3.1.41, 2.3.1.85, 2.3.1.86
   CO(2) + 3-Oxodecanoyl-[acp] + holo-[acyl-carrier protein] <=> carboxyacetyl-[acyl-carrier protein] + octanoyl-[acyl-carrier protein]  (intracellular)
   Genes: SNE_A17070

43. Malonyl-CoA:[acyl-carrier-protein] S-malonyltransferase (MNXR35619_i), EC 2.3.1.0, 2.3.1.39, 2.3.1.85, 2.3.1.86
   CoA + carboxyacetyl-[acyl-carrier protein] <=> malonyl-CoA(5-) + holo-[acyl-carrier protein]  (intracellular)
   Genes: SNE_A08230

44. Acetyl-CoA:carbon-dioxide ligase (ADP-forming) (MNXR358_i), EC 6.4.1.2
   H(+) + malonyl-CoA(5-) + ADP + phosphate <=> acetyl-CoA(4-) + ATP + bicarbonate  (intracellular)
   Genes: SNE_A04380 or SNE_A08010 or SNE_A17430 or SNE_A17440

Genes: SNE_A10990, SNE_A21400, SNE_A17070, SNE_A08240, SNE_A10060, SNE_A08220, SNE_A08230, SNE_A04380, SNE_A08010, SNE_A17430, SNE_A17440, SNE_A08280